A KEGG organism pathway
Organism: Paenarthrobacter sp. YJN-D (Prokaryotes > Bacteria > Actinomycetota > Paenarthrobacter)
Projected from a reference pathway through KEGG orthologs, so not all of it need apply to this organism.
Only part of this genome's gene assignments is listed here.

Reaction sequence 1
1. L-Glutamate => N-Acetyl-L-glutamate. Acetyl-CoA + L-Glutamate <=> CoA + N-Acetyl-L-glutamate (R00259, EC 2.3.1.1). Catalysed by amino-acid N-acetyltransferase: HMI60_04990; glutamate N-acetyltransferase / amino-acid N-acetyltransferase: argJ (HMI60_11940).
2. N-Acetyl-L-glutamate => N-Acetyl-L-glutamate 5-phosphate. ATP + N-Acetyl-L-glutamate <=> ADP + N-Acetyl-L-glutamate 5-phosphate (R02649, EC 2.7.2.8). Catalysed by acetylglutamate kinase: argB (HMI60_11945).
3. N-Acetyl-L-glutamate 5-phosphate => N-Acetyl-L-glutamate 5-semialdehyde. N-Acetyl-L-glutamate 5-semialdehyde + Orthophosphate + NADP+ <=> N-Acetyl-L-glutamate 5-phosphate + NADPH + H+ (R03443, EC 1.2.1.38). Catalysed by N-acetyl-gamma-glutamyl-phosphate reductase: HMI60_11935.
4. N-Acetyl-L-glutamate 5-semialdehyde => N-Acetylornithine. N-Acetylornithine + 2-Oxoglutarate <=> N-Acetyl-L-glutamate 5-semialdehyde + L-Glutamate (R02283, EC 2.6.1.11). Catalysed by acetylornithine/N-succinyldiaminopimelate aminotransferase: HMI60_11950.
5. N-Acetylornithine <=> L-Ornithine. N-Acetylornithine + L-Glutamate <=> L-Ornithine + N-Acetyl-L-glutamate (R02282, EC 2.3.1.35). Catalysed by glutamate N-acetyltransferase / amino-acid N-acetyltransferase: argJ.

Reaction sequence 2
1. Carbamoyl phosphate + L-Ornithine => L-Citrulline. Carbamoyl phosphate + L-Ornithine <=> Orthophosphate + L-Citrulline (R01398, EC 2.1.3.3). Catalysed by ornithine carbamoyltransferase: argF (HMI60_11955).
2. L-Citrulline + L-Aspartate => N-(L-Arginino)succinate. ATP + L-Citrulline + L-Aspartate <=> AMP + Diphosphate + N-(L-Arginino)succinate (R01954, EC 6.3.4.5). Catalysed by argininosuccinate synthase: HMI60_11965.
3. N-(L-Arginino)succinate => L-Arginine + Fumarate. N-(L-Arginino)succinate <=> Fumarate + L-Arginine (R01086, EC 4.3.2.1). Catalysed by argininosuccinate lyase: argH (HMI60_11970).

Reaction sequence 3 (genes listed for only part of it)
1. Ammonia => L-Glutamine. ATP + L-Glutamate + Ammonia <=> ADP + Orthophosphate + L-Glutamine (R00253, EC 6.3.1.2). Catalysed by glutamine synthetase: glnA (HMI60_01310), glnA (HMI60_01335).
2. L-Glutamine => Carbamoyl phosphate. 2 ATP + L-Glutamine + HCO3- + H2O <=> 2 ADP + Orthophosphate + L-Glutamate + Carbamoyl phosphate (R00575, EC 6.3.5.5). Catalysed by carbamoyl-phosphate synthase large subunit: carB (HMI60_03785); carbamoyl-phosphate synthase small subunit: carA (HMI60_03790).
3. Carbamoyl phosphate => L-Citrulline. Reaction R01398 (argF), as in step 1 of reaction sequence 2.
4. L-Citrulline => N-(L-Arginino)succinate. Reaction R01954 (HMI60_11965), as in step 2 of reaction sequence 2.
5. N-(L-Arginino)succinate => L-Arginine. Reaction R01086 (argH), as in step 3 of reaction sequence 2.
6. L-Arginine => CO2 + Ammonia. Reaction R13308.

Further reactions
- L-Glutamate <=> Ammonia. L-Glutamate + NAD+ + H2O <=> 2-Oxoglutarate + Ammonia + NADH + H+ (R00243, EC 1.4.1.2). Catalysed by glutamate dehydrogenase: HMI60_12940.
- L-Glutamate <=> Ammonia. L-Glutamate + NADP+ + H2O <=> 2-Oxoglutarate + Ammonia + NADPH + H+ (R00248, EC 1.4.1.4). Catalysed by glutamate dehydrogenase (NADP+): gdhA (HMI60_15970).
- L-Glutamine => Ammonia. L-Glutamine + H2O <=> L-Glutamate + Ammonia (R00256, EC 3.5.1.2, 6.3.5.5). Catalysed by glutaminase: HMI60_15000; carbamoyl-phosphate synthase large subunit: carB; carbamoyl-phosphate synthase small subunit: carA; phosphoribosylformylglycinamidine synthase subunit PurQ / glutaminase: purQ (HMI60_06975).
- Urea => Ammonia + HCO3-. Urea + 2 H2O <=> HCO3- + 2 Ammonia (R13420, EC 3.5.1.5). Catalysed by urease subunit alpha: ureC (HMI60_05190); urease subunit beta: HMI60_05185; urease subunit gamma: HMI60_05180.
- 2-Oxoglutarate => L-Glutamate. L-Alanine + 2-Oxoglutarate <=> Pyruvate + L-Glutamate (R00258, EC 2.6.1.2). Catalysed by alanine-synthesizing transaminase: HMI60_13645, HMI60_17485.
- 2-Oxoglutarate => L-Glutamate. L-Aspartate + 2-Oxoglutarate <=> Oxaloacetate + L-Glutamate (R00355, EC 2.6.1.1). Catalysed by aspartate aminotransferase: HMI60_11595, HMI60_14405, HMI60_18945.

The pathway described above: Arginine biosynthesis - Paenarthrobacter sp. YJN-D
KEGG pathway payn00220
Class: Metabolism > Amino acid metabolism

Modules complete in this genome
- Ornithine biosynthesis, glutamate => ornithine (M00028)
- Arginine biosynthesis, ornithine => arginine (M00844)
